Cardiolipin Biosynthesis CL(16:1(9Z)/18:1(9Z)/18:2(9Z,12Z)/18:2(9Z,12Z)) (SMP0027715, PW028592)

Organism: Homo sapiens
Category: Metabolic

Summary
Cardiolipin (CL) is an important component of the inner mitochondrial membrane where it constitutes about 20% of the total lipid composition. It is essential for the optimal function of numerous enzymes that are involved in mitochondrial energy metabolism. (Wikipedia) Cardiolipin biosynthesis occurs mainly in the mitochondria, but there also exists an alternative synthesis route for CDP-diacylglycerol that takes place in the endoplasmic reticulum. This second route may supplement this pathway. All membrane-localized enzymes are coloured dark green in the image. First, dihydroxyacetone phosphate (or glycerone phosphate) from glycolysis is used by the cytosolic enzyme glycerol-3-phosphate dehydrogenase [NAD(+)] to synthesize sn-glycerol 3-phosphate. Second, the mitochondrial outer membrane enzyme glycerol-3-phosphate acyltransferase esterifies an acyl-group to the sn-1 position of sn-glycerol 3-phosphate to form 1-acyl-sn-glycerol 3-phosphate (lysophosphatidic acid or LPA). Third, the enzyme 1-acyl-sn-glycerol-3-phosphate acyltransferase converts LPA into phosphatidic acid (PA or 1,2-diacyl-sn-glycerol 3-phosphate) by esterifying an acyl-group to the sn-2 position of the glycerol backbone. PA is then transferred to the inner mitochondrial membrane to continue cardiolipin synthesis. Fourth, magnesium-dependent phosphatidate cytidylyltransferase catalyzes the conversion of PA into CDP-diacylglycerol. Fifth, CDP-diacylglycerol--glycerol-3-phosphate 3-phosphatidyltransferase synthesizes phosphatidylglycerophosphate (PGP). Sixth, phosphatidylglycerophosphatase and protein-tyrosine phosphatase dephosphorylates PGP to form phosphatidylglycerol (PG). Last, cardiolipin synthase catalyzes the synthesis of cardiolipin by transferring a phosphatidyl group from a second CDP-diacylglycerol to PG. It requires a divalent metal cation cofactor.

Steps
1. NADH + Dihydroxyacetone phosphate + Hydrogen Ion => NAD + Glycerol 3-phosphate; catalysed by Glycerol-3-phosphate dehydrogenase [NAD(+)], cytoplasmic (GPD1)
2. Palmitoleyl-CoA + Glycerol 3-phosphate => Coenzyme A + LPA(16:1(9Z)/0:0); catalysed by Glycerol-3-phosphate acyltransferase 1, mitochondrial (GPAM)
3. LPA(16:1(9Z)/0:0) + Oleoyl-CoA => PA(16:1(9Z)/18:1(9Z)) + Coenzyme A; catalysed by 1-acyl-sn-glycerol-3-phosphate acyltransferase epsilon (AGPAT5)
4. PA(16:1(9Z)/18:1(9Z)) + Cytidine triphosphate => Pyrophosphate + CDP-DG(16:1(9Z)/18:1(9Z)); catalysed by Phosphatidate cytidylyltransferase 2 (CDS2); EC 2.7.7.41
5. Glycerol 3-phosphate + CDP-DG(16:1(9Z)/18:1(9Z)) => Cytidine monophosphate + PGP(16:1(9Z)/18:1(9Z)); catalysed by CDP-diacylglycerol--glycerol-3-phosphate 3-phosphatidyltransferase, mitochondrial (PGS1); EC 2.7.8.5
6. Water + PGP(16:1(9Z)/18:1(9Z)) => PG(16:1(9Z)/18:1(9Z)) + Phosphate; catalysed by Phosphatidylglycerophosphatase and protein-tyrosine phosphatase 1 (PTPMT1)
7. CDP-DG(18:2(9Z,12Z)/18:2(9Z,12Z)) + PG(16:1(9Z)/18:1(9Z)) => Cytidine monophosphate + CL(16:1(9Z)/18:1(9Z)/18:2(9Z,12Z)/18:2(9Z,12Z)); catalysed by Cardiolipin synthase (CRLS1)

Linked pathways
Glycolysis via Dihydroxyacetone phosphate

Proteins
Phosphatidate cytidylyltransferase 2 (CDS2, O95674); Cardiolipin synthase (CRLS1, Q9UJA2); CDP-diacylglycerol--glycerol-3-phosphate 3-phosphatidyltransferase, mitochondrial (PGS1, Q32NB8); Glycerol-3-phosphate acyltransferase 1, mitochondrial (GPAM, Q9HCL2); Glycerol-3-phosphate dehydrogenase [NAD(+)], cytoplasmic (GPD1, P21695); Phosphatidylglycerophosphatase and protein-tyrosine phosphatase 1 (PTPMT1, Q8WUK0); 1-acyl-sn-glycerol-3-phosphate acyltransferase epsilon (AGPAT5, Q9NUQ2)

Metabolites
CDP-DG(16:1(9Z)/18:1(9Z)); CDP-DG(18:2(9Z,12Z)/18:2(9Z,12Z)); CL(16:1(9Z)/18:1(9Z)/18:2(9Z,12Z)/18:2(9Z,12Z)); Coenzyme A; Cytidine monophosphate; Cytidine triphosphate; Dihydroxyacetone phosphate; Glycerol 3-phosphate; Hydrogen Ion; LPA(16:1(9Z)/0:0); NAD; NADH; Oleoyl-CoA; PA(16:1(9Z)/18:1(9Z)); PG(16:1(9Z)/18:1(9Z)); PGP(16:1(9Z)/18:1(9Z)); Palmitoleyl-CoA; Phosphate; Pyrophosphate; Water

References
PMID 16678169, PMID 21173190, PMID 22409430, PMID 18238778, PMID 16460752, PMID 24549054, PMID 7772607, PMID 14702039, PMID 17974005